Aminobenzoate degradation in an organism or community that the file does not name
Subsystem of PR_BR_Cellulose (itsamit/BovineGut), a genome-scale metabolic model of an organism or community that the file does not name. It holds 3 reactions and 4 genes.
The model file names no subsystems; reactions are grouped by the subsystem or pathway that their identifiers have in BiGG, VMH, KEGG or MetaCyc, so a group may be only a fragment of its pathway.

- Dihydrophloroglucinol + H2O <=> 3-Hydroxy-5-oxohexanoate + H+ in the c0pr. rxn07622 (EC 3.7.1.-), encoded by fig|6666666.670881.peg.1149.
- 4-Nitrophenyl phosphate + H2O => PNP + Phosphate in the c0pr. 4-Nitrophenyl phosphate phosphohydrolase (EC 3.1.3.1, 3.1.3.2, 3.1.3.41), encoded by fig|6666666.670881.peg.901 or fig|6666666.670881.peg.1812.
- 4-Hydroxybenzoate + H+ <=> Phenol + CO2 in the c0pr. 4 hydroxybenzoate carboxy lyase phenol forming (EC 4.1.1.61), encoded by fig|6666666.670881.peg.1997.

Genes: fig|6666666.670881.peg.1149, fig|6666666.670881.peg.901, fig|6666666.670881.peg.1812, fig|6666666.670881.peg.1997